# Cardiolipin Biosynthesis CL(8:0/17:0/i-19:0/i-20:0) (SMP0224169)

Organism: Homo sapiens
Category: Metabolite Pathway / Metabolic

## Summary
Cardiolipin (CL) is an important component of the inner mitochondrial membrane where it constitutes about 20% of the total lipid composition. It is essential for the optimal function of numerous enzymes that are involved in mitochondrial energy metabolism (Wikipedia). Cardiolipin biosynthesis occurs mainly in the mitochondria, but there also exists an alternative synthesis route for CDP-diacylglycerol that takes place in the endoplasmic reticulum. This second route may supplement this pathway. All membrane-localized enzymes are coloured dark green in the image. First, dihydroxyacetone phosphate (or glycerone phosphate) from glycolysis is used by the cytosolic enzyme glycerol-3-phosphate dehydrogenase [NAD(+)] to synthesize sn-glycerol 3-phosphate. Second, the mitochondrial outer membrane enzyme glycerol-3-phosphate acyltransferase esterifies an acyl-group to the sn-1 position of sn-glycerol 3-phosphate to form 1-acyl-sn-glycerol 3-phosphate (lysophosphatidic acid or LPA). Third, the enzyme 1-acyl-sn-glycerol-3-phosphate acyltransferase converts LPA into phosphatidic acid (PA or 1,2-diacyl-sn-glycerol 3-phosphate) by esterifying an acyl-group to the sn-2 position of the glycerol backbone. PA is then transferred to the inner mitochondrial membrane to continue cardiolipin synthesis. Fourth, magnesium-dependent phosphatidate cytidylyltransferase catalyzes the conversion of PA into CDP-diacylglycerol. Fifth, CDP-diacylglycerol--glycerol-3-phosphate 3-phosphatidyltransferase synthesizes phosphatidylglycerophosphate (PGP). Sixth, phosphatidylglycerophosphatase and protein-tyrosine phosphatase dephosphorylates PGP to form phosphatidylglycerol (PG). Last, cardiolipin synthase catalyzes the synthesis of cardiolipin by transferring a phosphatidyl group from a second CDP-diacylglycerol to PG. It requires a divalent metal cation cofactor.

## Reactions among these elements
1. Dihydroxyacetone phosphate + NADH => Glycerol 3-phosphate + NAD; catalyst: Glycerol-3-phosphate dehydrogenase [NAD(+)], cytoplasmic (GPD1)
2. Octanoyl-CoA + Glycerol 3-phosphate => Coenzyme A + LysoPA(8:0/0:0); catalyst: Glycerol-3-phosphate acyltransferase (GPAM)
3. LysoPA(8:0/0:0) + Heptadecanoyl-CoA => Coenzyme A + PA(8:0/17:0); catalyst: 1-Acyl-sn-glycerol-3-phosphate acyltransferase epsilon

## Proteins
Glycerol-3-phosphate dehydrogenase [NAD(+)], cytoplasmic (GPD1, P21695); 1-Acyl-sn-glycerol-3-phosphate acyltransferase epsilon (AGPAT5, Q9NUQ2); Phosphatidate cytidylyltransferase 2 (CDS2, O95674); CDP-diacylglycerol--glycerol-3-phosphate 3-phosphatidyltransferase, mitochondrial (PGS1, Q32NB8); Phosphatidylglycerophosphatase and protein-tyrosine phosphatase 1 (PTPMT1, Q8WUK0); Cardiolipin synthase (CRLS1, Q9UJA2); Glycerol-3-phosphate acyltransferase

## Genes in the diagram
GPAM

## Metabolites
CDP-DG(i-19:0/i-20:0); Coenzyme A; Cytidine monophosphate; Cytidine triphosphate; Dihydroxyacetone phosphate; Glycerol 3-phosphate; Heptadecanoyl-CoA; Hydrogen Ion; LysoPA(8:0/0:0); NAD; NADH; Octanoyl-CoA; PA(8:0/17:0); PG(16:0/16:0); Phosphate; Pyrophosphate; Water

## References
PMID 16678169, PMID 21173190, PMID 22409430, PMID 18238778, PMID 24549054, PMID 7772607, PMID 14702039, PMID 17974005